One subsystem of 53345.74 (emmamglass/Bacterial_Pathogens_GENRE_Database), a genome-scale metabolic model of Enterococcus durans: 5 reactions and 5 genes.
The model file names no subsystems; reactions are grouped by the subsystem or pathway that their identifiers have in BiGG, VMH, KEGG or MetaCyc, so a group may be only a fragment of its pathway.
Identifiers like lre:Lreu_1291 are KEGG genes, often of other species, which seem to stand in for this genome's matching genes.

1. Cytosol Aminopeptidase, EC 3.4.11.1, 3.4.11.2, 3.4.11.23
   R-S-Cysteinylglycine + H2O <=> R-S-Alanine + Glycine  (cytosol)
   Genes: lre:Lreu_1291

2. L-cysteinylglycine dipeptidase, EC 3.4.11.1, 3.4.11.2, 3.4.11.23
   Cys-Gly + H2O <=> Glycine + L-Cysteine  (cytosol)
   Genes: lre:Lreu_1291

3. Gamma-Glutamylcysteine Synthetase, EC 6.3.2.2
   ATP + L-Glutamate + L-Cysteine => gamma-Glutamylcysteine + ADP + Phosphate + H+  (cytosol)
   Genes: edu:LIU_00785

4. Glutathione Reductase (Nadph), EC 1.6.4.2, 1.8.1.7
   Oxidized glutathione + NADPH + H+ <=> NADP + 2 GSH  (cytosol)
   Genes: edu:LIU_06715 or edu:LIU_01480

5. GLUTATHIONE PEROXIDASE 6, EC 1.11.1.9
   H2O2 + 2 GSH => 2 H2O + Oxidized glutathione  (cytosol)
   Genes: edu:LIU_13065

Genes: lre:Lreu_1291, edu:LIU_06715, edu:LIU_01480, edu:LIU_00785, edu:LIU_13065

Subsystem: Glutathione metabolism